# Galactose metabolism - Borreliella afzelii K78
KEGG pathway bafe00052
Organism: Borreliella afzelii K78 (Prokaryotes > Bacteria > Spirochaetota > Borreliella)
Derived from the reference map by orthology, which does not show that the pathway is active here.
Class: Metabolism > Carbohydrate metabolism

## Reactions
  D-Tagatose 6-phosphate <=> D-Tagatose 1,6-bisphosphate. D-Tagatose 6-phosphate + ATP <=> D-Tagatose 1,6-bisphosphate + ADP (R03236, EC 2.7.1.11). Catalysed by 6-phosphofructokinase 1: pfk6 (BAFK78_738).
  D-Tagatose 6-phosphate <=> D-Tagatose 1,6-bisphosphate. CTP + D-Tagatose 6-phosphate <=> CDP + D-Tagatose 1,6-bisphosphate (R03237, EC 2.7.1.11). Catalysed by 6-phosphofructokinase 1: pfk6.
  D-Tagatose 6-phosphate <=> D-Tagatose 1,6-bisphosphate. UTP + D-Tagatose 6-phosphate <=> UDP + D-Tagatose 1,6-bisphosphate (R03238, EC 2.7.1.11). Catalysed by 6-phosphofructokinase 1: pfk6.
  D-Tagatose 6-phosphate <=> D-Tagatose 1,6-bisphosphate. ITP + D-Tagatose 6-phosphate <=> IDP + D-Tagatose 1,6-bisphosphate (R03239, EC 2.7.1.11). Catalysed by 6-phosphofructokinase 1: pfk6.
  D-Glucose 1-phosphate <=> UDP-glucose. UTP + D-Glucose 1-phosphate <=> Diphosphate + UDP-glucose (R00289, EC 2.7.7.9). Catalysed by UTP--glucose-1-phosphate uridylyltransferase: galU (BAFK78_205), BAFK78_003.
  D-Glucose 1-phosphate <=> alpha-D-Glucose 6-phosphate (R00959, EC 5.4.2.2). Catalysed by phosphoglucomutase: BAFK78_004.
